L-cysteine biosynthesis III (from L-homocysteine) in an organism or community that the file does not name
Subsystem of L_lactis_310 (DriesClose/Validation-PaRMMoSaHN), a genome-scale metabolic model of an organism or community that the file does not name. It holds 10 reactions and 5 genes.

1. L-Serine hydro-lyase (adding homocysteine), EC 4.2.1.22, 4.2.1.21
   L-Serine + Homocysteine <=> H2O + Cystathionine  (cytosol)
   Genes: MAHDIM_02975 or MAHDIM_04660

2. L-cystathionine cysteine-lyase (deaminating; 2-oxobutanoate-forming), EC 4.4.1.1, 4.2.1.15
   H2O + Cystathionine => NH3 + 2-Oxobutyrate + L-Cysteine  (cytosol)
   Genes: MAHDIM_00730 or MAHDIM_04655 or MAHDIM_11165

3. L-Cysteine hydrogen-sulfide-lyase (deaminating; pyruvate-forming), EC 4.4.1.1, 4.2.1.15
   H2O + L-Cysteine => H+ + Pyruvate + NH3 + H2S  (cytosol)
   Genes: MAHDIM_00730 or MAHDIM_04655 or MAHDIM_11165

4. L-Cystine L-Cysteine-lyase (deaminating), EC 4.4.1.1, 4.2.1.15
   H2O + L-Cystine <=> Pyruvate + NH3 + Thiocysteine  (cytosol)
   Genes: MAHDIM_00730 or MAHDIM_04655 or MAHDIM_11165

5. L-serine hydro-lyase (adding hydrogen sulfide, L-cysteine-forming), EC 4.2.1.22, 4.2.1.21
   H+ + L-Serine + H2S <=> H2O + L-Cysteine  (cytosol)
   Genes: MAHDIM_02975 or MAHDIM_04660

6. Selenomethionine methanethiol-lyase (deaminating), EC 4.4.1.1, 4.2.1.15
   H2O + Selenomethionine <=> NH3 + 2-Oxobutyrate + Methaneselenol  (cytosol)
   Genes: MAHDIM_00730 or MAHDIM_04655 or MAHDIM_11165

7. Selenocystathionine Lysteine-lyase (deaminating), EC 4.4.1.1, 4.2.1.15
   H2O + Selenocystathionine <=> NH3 + 2-Oxobutyrate + Selenocysteine  (cytosol)
   Genes: MAHDIM_00730 or MAHDIM_04655 or MAHDIM_11165

8. L-Serine hydro-lyase (adding homocysteine), EC 4.2.1.22, 4.2.1.21
   L-Serine + Selenohomocysteine <=> H2O + Selenocystathionine  (cytosol)
   Genes: MAHDIM_02975 or MAHDIM_04660

9. 2-Aminobut-2-enoate aminohydrolase (spontaneous), EC 4.4.1.1, 4.2.1.15
   H2O + 2-Aminobut-2-enoate => NH3 + 2-Oxobutyrate  (cytosol)
   Genes: MAHDIM_00730 or MAHDIM_04655 or MAHDIM_11165

10. L-serine hydro-lyase (adding homocysteine; L-cystathionine-forming), EC 4.2.1.22, 4.2.1.21
   L-Serine + Homocysteine <=> H2O + (2R)-2-azaniumyl-4-{[(2R)-2-azaniumyl-2-carboxylatoethyl]sulfanyl}butanoate  (cytosol)
   Genes: MAHDIM_02975 or MAHDIM_04660